NP_bin_50_pep (JianfengLiu1/Biohydrogen_GEMs_iMeta): Cofactor and Prosthetic Group Metabolism
Organism: an organism or community that the file does not name
7 reactions and 3 genes.
The model file names no subsystems; reactions are grouped by the subsystem or pathway that their identifiers have in BiGG, VMH, KEGG or MetaCyc, so a group may be only a fragment of its pathway.

1. Lipoate-ATP adenylate transferase
   ATP + H+ + Lipoate -> Lipoyl-AMP + Diphosphate  (cytosol)
   Genes: NP_bin_50_GM000117

2. Nucleotide phosphatase
   Nicotinate D-ribonucleoside + Phosphate <-> Nicotinate + Alpha-D-Ribose 1-phosphate + H+  (cytosol)

3. Thiamine diphosphokinase
   ATP + Thiamin -> AMP + Thiamine diphosphate + H+  (cytosol)

4. Riboflavin synthase
   3,4-dihydroxy-2-butanone 4-phosphate + 4-(1-D-Ribitylamino)-5-aminouracil -> 6,7-Dimethyl-8-(1-D-ribityl)lumazine + 2 H2O + H+ + Phosphate  (cytosol)

5. Glycine-cleavage complex
   GcvH N6-(lipoyl)lysine + Glycine + H+ -> CO2 + S-Aminomethyldihydrolipoylprotein (gcvH)  (cytosol)
   Genes: NP_bin_50_GM000974 and NP_bin_50_GM000975

6. Glycine cleavage complex
   S-Aminomethyldihydrolipoylprotein (gcvH) + 5,6,7,8-Tetrahydrofolate -> Dihydrolipolprotein (gcvH) + 5,10-Methylenetetrahydrofolate + Ammonium  (cytosol)
   Genes: NP_bin_50_GM000975

7. Glycine-cleavage complex
   Dihydrolipolprotein (gcvH) + Nicotinamide adenine dinucleotide <-> GcvH N6-(lipoyl)lysine + H+ + Nicotinamide adenine dinucleotide - reduced  (cytosol)
   Genes: NP_bin_50_GM000975

Genes: NP_bin_50_GM000974, NP_bin_50_GM000975, NP_bin_50_GM000117